Oleispira_sp_MAG_04_testmultiplegenomes (TheMEMOLab/SalmonMicrobialGenomeAtlas_SMGA): Lipopolysaccharide biosynthesis
Organism: an organism or community that the file does not name
18 reactions and 15 genes.
The model file names no subsystems; reactions are grouped by the subsystem or pathway that their identifiers have in BiGG, VMH, KEGG or MetaCyc, so a group may be only a fragment of its pathway.

reaction | equation | compartment | EC | gene rule | PMID
R_rxn02331: phosphoenolpyruvate D arabinose 5 phosphate C 1 carboxyvinyltransferase phosphate hydrolysing 2 carboxy 2 oxoethyl forming | H2O + Phosphoenolpyruvate + D-Arabinose 5-phosphate → Phosphate + 3-Deoxy-D-manno-octulosonate 8-phosphate | cytosol | 2.5.1.55, 4.1.2.16 | Oleispira_sp._MAG_04__testmultiplegenomes.RAST.CDS.3780 | -
R_rxn02404: 3 Deoxy D manno octulosonate 8 phosphate 8 phosphohydrolase | H2O + 3-Deoxy-D-manno-octulosonate 8-phosphate → Phosphate + 3-Deoxy-D-manno-2-octulosonate | cytosol | 3.1.3.45 | Oleispira_sp._MAG_04__testmultiplegenomes.RAST.CDS.1112 | -
R_rxn02405: CTP 3 deoxy D manno octulosonate cytidylyltransferase | CTP + 3-Deoxy-D-manno-2-octulosonate → H+ + Diphosphate + CMP-3-deoxy-D-manno-octulosonate | cytosol | 2.7.7.38 | Oleispira_sp._MAG_04__testmultiplegenomes.RAST.CDS.1111 | -
R_rxn03182: CMP 3 deoxy D manno oct 2 ulosonate lipid IVA 3 deoxy D manno oct 2 ulosonate transferase | CMP-3-deoxy-D-manno-octulosonate + 2,3,2'3'-Tetrakis(beta-hydroxymyristoyl)-D-glucosaminyl-1,6-beta-D-glucosamine 1,4'-bisphosphate ⇌ H+ + CMP + KDO-lipid IV(A) | cytosol | 2.4.99.12 | Oleispira_sp._MAG_04__testmultiplegenomes.RAST.CDS.2127 | -
R_rxn03439: CMP 3 deoxy D manno oct 2 ulosonate KDO lipid IVA 3 deoxy D manno oct 2 ulosonate transferase | CMP-3-deoxy-D-manno-octulosonate + KDO-lipid IV(A) ⇌ H+ + CMP + KDO(2)-lipid IV(A) | cytosol | 2.4.99.13 | Oleispira_sp._MAG_04__testmultiplegenomes.RAST.CDS.2127 | -
R_rxn06865: R05146 | KDO(2)-lipid IV(A) + Dodecanoyl-ACP (n-C12:0ACP) → ACP + KDO(2)-lipid IV(A) with laurate | cytosol | 2.3.1.-, 2.3.1.241 | Oleispira_sp._MAG_04__testmultiplegenomes.RAST.CDS.2799 or Oleispira_sp._MAG_04__testmultiplegenomes.RAST.CDS.995 | -
R_rxn06848: R05075 | Myristoyl-ACP (n-C14:0ACP) + KDO(2)-lipid IV(A) with laurate → ACP + KDO(2)-lipid (A) | cytosol | 2.3.1.- | unknown gene | -
R_rxn03917: D glycero beta D manno heptose 7 phosphate aldose ketose isomerase | Sedoheptulose 7-phosphate → D-Glycero-D-manno-heptose 7-phosphate | cytosol | 5.3.1.28 | unknown gene | -
R_rxn03918: ATP D glycero beta D manno heptose 7 phosphate 1 phosphotransferase | ATP + D-Glycero-D-manno-heptose 7-phosphate → H+ + ADP + D-Glycero-D-manno-heptose 1,7-bisphosphate | cytosol | 2.7.1.167 | Oleispira_sp._MAG_04__testmultiplegenomes.RAST.CDS.2126 or Oleispira_sp._MAG_04__testmultiplegenomes.RAST.CDS.2126 | -
R_rxn03919: D glycero beta D manno heptose 1 7 bisphosphate 7 phosphohydrolase | H2O + D-Glycero-D-manno-heptose 1,7-bisphosphate → Phosphate + D-Glycero-D-manno-heptose 1-phosphate | cytosol | 3.1.3.82 | unknown gene | -
R_rxn03916: ATP D glycero beta D manno heptose 1 phosphate adenylyltransferase | ATP + D-Glycero-D-manno-heptose 1-phosphate → Diphosphate + ADP-D-glycero-D-manno-heptose | cytosol | 2.7.7.70 | Oleispira_sp._MAG_04__testmultiplegenomes.RAST.CDS.2126 or Oleispira_sp._MAG_04__testmultiplegenomes.RAST.CDS.2126 | -
R_rxn03511: ADP D glycero D manno heptose 6 epimerase | ADP-D-glycero-D-manno-heptose ⇌ ADP-L-glycero-D-manno-heptose | cytosol | 5.1.3.20 | Oleispira_sp._MAG_04__testmultiplegenomes.RAST.CDS.2125 | -
R_rxn06729: 3 Hydroxytetradecanoly acyl carrier protein UDP N acetyl glucosamine 3 O 3 hydroxytetradecanoyltransferase | H+ + UDP-N-acetyl-D-glucosamine + (R)-3-Hydroxytetradecanoyl-[acyl-carrier protein] → UDP-3-O-(3-hydroxytetradecanoyl)-N-acetylglucosamine + ACP | cytosol | 2.3.1.129 | Oleispira_sp._MAG_04__testmultiplegenomes.RAST.CDS.2251 or Oleispira_sp._MAG_04__testmultiplegenomes.RAST.CDS.2630 | -
R_rxn03146: UDP 3 O 3R 3 hydroxymyristoyl N acetylglucosamine amidohydrolase | H2O + UDP-3-O-(3-hydroxytetradecanoyl)-N-acetylglucosamine ⇌ Acetate + UDP-3-O-(3-hydroxytetradecanoyl)-D-glucosamine | cytosol | 3.5.1.108 | Oleispira_sp._MAG_04__testmultiplegenomes.RAST.CDS.2818 | -
R_rxn06723: 3R 3 hydroxymyristoyl acyl carrier protein UDP 3 O 3R 3 hydroxymyristoyl alpha D glucosamine N acetyltransferase | UDP-3-O-(3-hydroxytetradecanoyl)-D-glucosamine + (R)-3-Hydroxytetradecanoyl-[acyl-carrier protein] → UDP-2,3-bis(3-hydroxytetradecanoyl)glucosamine + ACP | cytosol | 2.3.1.191 | Oleispira_sp._MAG_04__testmultiplegenomes.RAST.CDS.2253 | -
R_rxn03130: UDP 2 3 bis3R 3 hydroxymyristoyl alpha D glucosamine 2 3 bis3R 3 hydroxymyristoyl beta D glucosaminyl 1 phosphate phosphohydrolase | H2O + UDP-2,3-bis(3-hydroxytetradecanoyl)glucosamine → 2 H+ + UMP + 2,3-Bis(3-hydroxytetradecanoyl)-beta-D-glucosaminyl 1-phosphate | cytosol | 3.6.1.54 | Oleispira_sp._MAG_04__testmultiplegenomes.RAST.CDS.2986 | -
R_rxn03159: UDP 2 3 bis3 hydroxytetradecanoylglucosamine 2 3 bis 3 hydroxytetradecanoyl alpha D glucosaminyl 1 phosphate 2 3 bis3 hydroxytetradecanoyl glucosaminyltransferase | UDP-2,3-bis(3-hydroxytetradecanoyl)glucosamine + 2,3-Bis(3-hydroxytetradecanoyl)-beta-D-glucosaminyl 1-phosphate ⇌ UDP + Lipid A Disaccharide | cytosol | 2.4.1.182 | Oleispira_sp._MAG_04__testmultiplegenomes.RAST.CDS.2250 | -
R_rxn03181: ATP 2 3 2 3 tetrakis3 hydroxytetradecanoyl D glucosaminyl beta D 1 6 glucosaminyl alpha phosphate 4 O phosphotransferase | ATP + Lipid A Disaccharide → H+ + ADP + 2,3,2'3'-Tetrakis(beta-hydroxymyristoyl)-D-glucosaminyl-1,6-beta-D-glucosamine 1,4'-bisphosphate | cytosol | 2.7.1.130 | Oleispira_sp._MAG_04__testmultiplegenomes.RAST.CDS.2432 | -

Genes: Oleispira_sp._MAG_04__testmultiplegenomes.RAST.CDS.3780, Oleispira_sp._MAG_04__testmultiplegenomes.RAST.CDS.1112, Oleispira_sp._MAG_04__testmultiplegenomes.RAST.CDS.1111, Oleispira_sp._MAG_04__testmultiplegenomes.RAST.CDS.2986, Oleispira_sp._MAG_04__testmultiplegenomes.RAST.CDS.2818, Oleispira_sp._MAG_04__testmultiplegenomes.RAST.CDS.2250, Oleispira_sp._MAG_04__testmultiplegenomes.RAST.CDS.2432, Oleispira_sp._MAG_04__testmultiplegenomes.RAST.CDS.2127, Oleispira_sp._MAG_04__testmultiplegenomes.RAST.CDS.2125, Oleispira_sp._MAG_04__testmultiplegenomes.RAST.CDS.2126, Oleispira_sp._MAG_04__testmultiplegenomes.RAST.CDS.2253, Oleispira_sp._MAG_04__testmultiplegenomes.RAST.CDS.2251, Oleispira_sp._MAG_04__testmultiplegenomes.RAST.CDS.2630, Oleispira_sp._MAG_04__testmultiplegenomes.RAST.CDS.2799, Oleispira_sp._MAG_04__testmultiplegenomes.RAST.CDS.995